Pentose phosphate pathway in Collinsella aerofaciens ATCC 25986
Subsystem of AGORA 1.03 Collinsella aerofaciens ATCC 25986, a genome-scale metabolic model of Collinsella aerofaciens ATCC 25986. It holds 13 reactions and 15 genes.

1. Deoxyribokinase (DRBK), EC 2.7.1.15
   ATP + 2-deoxy-D-ribose => 2-deoxy-D-ribose 5-phosphate(2-) + ADP + H+  (cytosol)
   Genes: 411903.6.peg.2077

2. 2-Deoxy-D-ribose-5-phosphate acetaldehyde-lyase (DRPAr)
   2-deoxy-D-ribose 5-phosphate(2-) <=> acetaldehyde + Glyceraldehyde 3-phosphate  (cytosol)
   Genes: 411903.6.peg.390

3. 2-dehydro-3-deoxy-D-gluconate-6-phosphate (EDA_R)
   2-Dehydro-3-deoxy-D-gluconate 6-phosphate <=> Glyceraldehyde 3-phosphate + pyruvate  (cytosol)
   Genes: 411903.6.peg.702

4. Transaldolase (TALA), EC 2.2.1.2
   Glyceraldehyde 3-phosphate + Sedoheptulose 7-phosphate <=> D-Erythrose 4-phosphate + D-Fructose 6-phosphate  (cytosol)
   Genes: 411903.6.peg.1488 or 411903.6.peg.1523

5. Sedoheptulose 1,7-bisphosphate D-glyceraldehyde-3-phosphate-lyase (FBA3), EC 4.1.2, 4.1.2.13
   Sedoheptulose 1,7-bisphosphate <=> Dihydroxyacetone phosphate + D-Erythrose 4-phosphate  (cytosol)
   Genes: 411903.6.peg.438

6. Transketolase (TKT2), EC 2.2.1.1
   D-Erythrose 4-phosphate + D-xylulose 5-phosphate(2-) <=> D-Fructose 6-phosphate + Glyceraldehyde 3-phosphate  (cytosol)
   Genes: (411903.6.peg.1211 and 411903.6.peg.1212) or (411903.6.peg.1489 and 411903.6.peg.1490)

7. Transketolase (TKT1), EC 2.2.1.1
   alpha-D-Ribose 5-phosphate + D-xylulose 5-phosphate(2-) <=> Glyceraldehyde 3-phosphate + Sedoheptulose 7-phosphate  (cytosol)
   Genes: (411903.6.peg.1211 and 411903.6.peg.1212) or (411903.6.peg.1489 and 411903.6.peg.1490)

8. ATPSedoheptulose 7-phosphate 1-phosphotransferase (PFK_3), EC 2.7.1, 2.7.1.11
   ATP + Sedoheptulose 7-phosphate => ADP + H+ + Sedoheptulose 1,7-bisphosphate  (cytosol)
   Genes: 411903.6.peg.832

9. Ribokinase (RBK), EC 2.7.1.15
   ATP + D-ribose => ADP + H+ + alpha-D-Ribose 5-phosphate  (cytosol)
   Genes: 411903.6.peg.2077

10. Phosphoribosylpyrophosphate Synthetase (PRPPS), EC 2.7.6.1
   ATP + alpha-D-Ribose 5-phosphate <=> AMP + H+ + 5-Phospho-alpha-D-ribose 1-diphosphate  (cytosol)
   Genes: 411903.6.peg.1646

11. Ribose-5-Phosphate Isomerase (RPI), EC 5.3.1.6
   alpha-D-Ribose 5-phosphate <=> D-ribulose 5-phosphate(2-)  (cytosol)
   Genes: 411903.6.peg.210

12. Ribulose 5-Phosphate 3-Epimerase (RPE), EC 5.1.3.1
   D-ribulose 5-phosphate(2-) <=> D-xylulose 5-phosphate(2-)  (cytosol)
   Genes: 411903.6.peg.1848

13. Xylulokinase (XYLK), EC 2.7.1.17
   ATP + D-xylulose => ADP + H+ + D-xylulose 5-phosphate(2-)  (cytosol)
   Genes: 411903.6.peg.377